Pathway: Chloroalkane and chloroalkene degradation - Mycobacterium sp. JLS
KEGG pathway mjl00625
Organism: Mycobacterium sp. JLS (Prokaryotes > Bacteria > Actinomycetota > Mycobacterium)
Genes are placed on KEGG's reference pathway by orthology. The organism may not use every step.
Class: Metabolism > Xenobiotics biodegradation and metabolism

## Reactions
1,2-Dichloroethane => 2-Chloroethanol. 1,2-Dichloroethane + H2O <=> 2-Chloroethanol + Hydrochloric acid (R05284, EC 3.8.1.5). Catalysed by haloalkane dehalogenase: Mjls_5330.
Chloroacetaldehyde => Chloroacetic acid. Chloroacetaldehyde + NAD+ + H2O <=> Chloroacetic acid + NADH + H+ (R05286, EC 1.2.1.3). Catalysed by aldehyde dehydrogenase (NAD+): Mjls_0080, Mjls_4776, Mjls_4961, Mjls_0207, Mjls_2580, Mjls_1989, Mjls_1763, Mjls_0298, Mjls_3689, Mjls_4040, Mjls_4144.
Chloroacetic acid => Glycolate. Chloroacetic acid + H2O <=> Glycolate + Hydrochloric acid (R05287, EC 3.8.1.2). Catalysed by 2-haloacid dehalogenase: Mjls_0083.
trans-1,3-Dichloropropene => trans-3-Chloro-2-propene-1-ol. trans-1,3-Dichloropropene + H2O <=> trans-3-Chloro-2-propene-1-ol + Hydrochloric acid (R05367, EC 3.8.1.5). Catalysed by haloalkane dehalogenase: Mjls_5330.
trans-3-Chloro-2-propene-1-ol => trans-3-Chloroallyl aldehyde. trans-3-Chloro-2-propene-1-ol + NAD+ <=> trans-3-Chloroallyl aldehyde + NADH + H+ (R05233, EC 1.1.1.1). Catalysed by alcohol dehydrogenase: Mjls_3236; S-(hydroxymethyl)glutathione dehydrogenase / alcohol dehydrogenase: Mjls_4968, Mjls_0127; acetaldehyde dehydrogenase / alcohol dehydrogenase: Mjls_0186; alcohol dehydrogenase, propanol-preferring: Mjls_3416, Mjls_1124.
trans-3-Chloroallyl aldehyde => trans-3-Chloroacrylic acid. trans-3-Chloroallyl aldehyde + H2O <=> trans-3-Chloroacrylic acid + 2 H+ (R05237, EC 1.2.1.3). Catalysed by aldehyde dehydrogenase (NAD+): Mjls_0080, Mjls_4776, Mjls_4961, Mjls_0207, Mjls_2580, Mjls_1989, Mjls_1763, Mjls_0298, Mjls_3689, Mjls_4040, Mjls_4144.
cis-1,3-Dichloropropene => cis-3-Chloro-2-propene-1-ol. cis-1,3-Dichloropropene + H2O <=> cis-3-Chloro-2-propene-1-ol + Hydrochloric acid (R05368, EC 3.8.1.5). Catalysed by haloalkane dehalogenase: Mjls_5330.
cis-3-Chloro-2-propene-1-ol => cis-3-Chloroallyl aldehyde. cis-3-Chloro-2-propene-1-ol + NAD+ <=> cis-3-Chloroallyl aldehyde + NADH + H+ (R05234, EC 1.1.1.1). Catalysed by alcohol dehydrogenase: Mjls_3236; S-(hydroxymethyl)glutathione dehydrogenase / alcohol dehydrogenase: Mjls_4968, Mjls_0127; acetaldehyde dehydrogenase / alcohol dehydrogenase: Mjls_0186; alcohol dehydrogenase, propanol-preferring: Mjls_3416, Mjls_1124.
cis-3-Chloroallyl aldehyde => cis-3-Chloroacrylic acid. cis-3-Chloroallyl aldehyde + H2O <=> cis-3-Chloroacrylic acid + 2 H+ (R05238, EC 1.2.1.3). Catalysed by aldehyde dehydrogenase (NAD+): Mjls_0080, Mjls_4776, Mjls_4961, Mjls_0207, Mjls_2580, Mjls_1989, Mjls_1763, Mjls_0298, Mjls_3689, Mjls_4040, Mjls_4144.

## Other genes on the map
Mjls_1690: Alcohol dehydrogenase, zinc-binding domain protein
